28037.232 (emmamglass/PATHGENN): Phenylalanine, tyrosine and tryptophan biosynthesis
Organism: Streptococcus mitis
19 reactions and 31 genes.
The model file names no subsystems; reactions are grouped by the subsystem or pathway that their identifiers have in BiGG, VMH, KEGG or MetaCyc, so a group may be only a fragment of its pathway.
Gene identifiers with a prefix, such as mpri:MP3633_1170, appear to be sequence matches in KEGG and can belong to other species.

1. L-Arogenate hydro-lyase (decarboxylating), EC 4.2.1.51, 4.2.1.91
   Pretyrosine + H+ -> L-Phenylalanine + H2O + CO2  (cytosol)
   Genes: mpri:MP3633_1170 or dho:Dia5BBH33_14200 or pau:PA14_19140 or ean:Eab7_1174 or cace:CACET_c30780 or vsa:VSAL_I1534 or spng:HMPREF1038_01357 or pru:PRU_0284

2. L-arogenate:2-oxoglutarate aminotransferase, EC 2.6.1.57, 2.6.1.78
   Oxaloacetate + Pretyrosine <-> L-Aspartate + Prephenate  (cytosol)
   Genes: mdv:C5Q96_00430

3. Prephenate Dehydratase, EC 4.2.1.51, 4.2.1.91
   Prephenate + H+ -> Phenylpyruvate + H2O + CO2  (cytosol)
   Genes: mpri:MP3633_1170 or dho:Dia5BBH33_14200 or pau:PA14_19140 or ean:Eab7_1174 or cace:CACET_c30780 or vsa:VSAL_I1534 or spng:HMPREF1038_01357 or pru:PRU_0284

4. Prephenate Dehydrogenase, EC 1.3.1.12
   NAD + Prephenate -> NADH + CO2 + p-hydroxyphenylpyruvate  (cytosol)
   Genes: smb:smi_0759

5. Shikimate 5-Dehydrogenase, EC 1.1.1.25, 1.1.1.282
   Shikimate + NADP <-> 3-Dehydroshikimate + NADPH + H+  (cytosol)
   Genes: spnn:T308_04145 or cap:CLDAP_13020

6. 3-DEHYDROQUINATE-DEHYDRATASE-RXN, EC 4.2.1.10
   5-Dehydroquinate <-> H2O + 3-Dehydroshikimate  (cytosol)
   Genes: smb:smi_0755

7. Dahpsyn-Rxn.N, EC 2.5.1.54, 4.1.2.15
   H2O + Phosphoenolpyruvate + D-Erythrose4-phosphate -> DAHP + Phosphate  (cytosol)
   Genes: sgw:D7D53_06255 or sgw:D7D53_06250

8. 3-Dehydroquinate-Synthase-Rxn.D, EC 4.2.3.4
   DAHP -> Phosphate + 5-Dehydroquinate  (cytosol)
   Genes: spnn:T308_04150

9. ATP:shikimate 3-phosphotransferase, EC 2.7.1.71
   ATP + Shikimate <-> 3-phosphoshikimate + ADP + H+  (cytosol)
   Genes: sjj:SPJ_1270

10. 3-Phosphoshikimate 1-Carboxyvinyltransferase, EC 2.5.1.19
   Phosphoenolpyruvate + 3-phosphoshikimate -> 5-O--1-Carboxyvinyl-3-phosphoshikimate + Phosphate  (cytosol)
   Genes: stv:V470_03440

11. Chorismate Synthase, EC 4.2.3.5
   5-O--1-Carboxyvinyl-3-phosphoshikimate -> Phosphate + Chorismate  (cytosol)
   Genes: spnn:T308_04155

12. ANS, EC 4.1.3.27
   Chorismate + L-Glutamine -> Anthranilate + Pyruvate + L-Glutamate + H+  (cytosol)
   Genes: smb:smi_0541 or sgw:D7D53_06520 or bxe:Bxe_A0954

13. ANPRT, EC 2.4.2.18
   Anthranilate + PRPP -> PPi + H+ + N-5-phosphoribosyl-anthranilate  (cytosol)
   Genes: smb:smi_0543 or daa:AKL17_1428

14. Pra Isomerase, EC 5.3.1.24
   N-5-phosphoribosyl-anthranilate <-> 1-(2-carboxyphenylamino)-1-deoxyribulose 5-phosphate  (cytosol)
   Genes: snx:SPNOXC15960 or llj:LG36_0914

15. 1-(2-Carboxyphenylamino)-1-deoxy-D-ribulose-5-phosphate, EC 4.1.1.48
   1-(2-carboxyphenylamino)-1-deoxyribulose 5-phosphate + H+ -> Indoleglycerol phosphate + H2O + CO2  (cytosol)
   Genes: stv:V470_02115

16. (1S,2R)-1-C-(Indol-3-Yl)Glycerol 3-Phosphate D-Glyceraldehyde-3-Phosphate-Lyase, EC 4.1.2.8, 4.2.1.20
   Indoleglycerol phosphate <-> indol + Glyceraldehyde3-phosphate  (cytosol)
   Genes: sgw:D7D53_06530 or sjj:SPJ_1719 or sgw:D7D53_06500

17. L-Serine hydro-lyase (adding indoleglycerol-phosphate), EC 4.2.1.122, 4.2.1.20
   L-Serine + indol -> L-Tryptophan + H2O  (cytosol)
   Genes: sgw:D7D53_06530 or sjj:SPJ_1719 or sgw:D7D53_06500

18. Chorismate Pyruvate-Lyase (Amino-Accepting; Anthranilate-Forming), EC 4.1.3.27
   NH3 + Chorismate -> H2O + Pyruvate + H+ + Anthranilate  (cytosol)
   Genes: smb:smi_0541 or sgw:D7D53_06520 or bxe:Bxe_A0954

19. Chorismate Mutase, EC 5.4.99.5
   Chorismate -> Prephenate  (cytosol)
   Genes: spn:SP_1296

Genes: mpri:MP3633_1170, dho:Dia5BBH33_14200, pau:PA14_19140, ean:Eab7_1174, cace:CACET_c30780, vsa:VSAL_I1534, spng:HMPREF1038_01357, pru:PRU_0284, mdv:C5Q96_00430, smb:smi_0541, sgw:D7D53_06520, bxe:Bxe_A0954, stv:V470_02115, sgw:D7D53_06530, sjj:SPJ_1719, sgw:D7D53_06500, spnn:T308_04145, cap:CLDAP_13020, smb:smi_0759, sgw:D7D53_06255, sgw:D7D53_06250, snx:SPNOXC15960, llj:LG36_0914, sjj:SPJ_1270, smb:smi_0543, daa:AKL17_1428, spn:SP_1296, smb:smi_0755, stv:V470_03440, spnn:T308_04150, spnn:T308_04155